Biotin metabolism in Xanthomonas hortorum pv. gardneri
Subsystem of KBase model GCF_001908775.1, a genome-scale metabolic model of Xanthomonas hortorum pv. gardneri. It holds 3 reactions and 3 genes.
The model file names no subsystems; reactions are grouped by the subsystem or pathway that their identifiers have in BiGG, VMH, KEGG or MetaCyc, so a group may be only a fragment of its pathway.

- L-Alanine + H+ + Pimeloyl-CoA → CoA + CO2 + 8-Amino-7-oxononanoate in the cytosol. 6-Carboxyhexanoyl-CoA:L-alanine C-carboxyhexanoyltransferase (decarboxylating) (EC 2.3.1.47), encoded by BI317_RS21940.
- S-Adenosyl-L-methionine + 8-Amino-7-oxononanoate ⇌ 7-8-Diaminononanoate + S-Adenosyl-4-methylthio-2-oxobutanoate in the cytosol. S-Adenosyl-L-methionine:8-amino-7-oxononanoate aminotransferase (EC 2.6.1.62), encoded by BI317_RS17275.
- ATP + CO2 + 7-8-Diaminononanoate → ADP + Phosphate + 3 H+ + Dethiobiotin in the cytosol. 7,8-Diaminononanoate:carbon-dioxide cyclo-ligase (EC 6.3.3.3), encoded by BI317_RS03995.

Genes: BI317_RS17275, BI317_RS03995, BI317_RS21940